# Novobiocin biosynthesis - Vibrio parahaemolyticus O1:Kuk FDA_R31
KEGG pathway vpf00401
Organism: Vibrio parahaemolyticus O1:Kuk FDA_R31 (Prokaryotes > Bacteria > other Gammaproteobacteria > Vibrio)
The steps and any description are KEGG's general ones. This genome's genes are matched to them by orthology.
Class: Metabolism > Biosynthesis of other secondary metabolites

Reactions
L-Tyrosine <=> 3-(4-Hydroxyphenyl)pyruvate. L-Tyrosine + 2-Oxoglutarate <=> 3-(4-Hydroxyphenyl)pyruvate + L-Glutamate (R00734, EC 2.6.1.1, 2.6.1.57, 2.6.1.9). Catalysed by aspartate aminotransferase: M634_22630; histidinol-phosphate aminotransferase: M634_07615; aromatic-amino-acid transaminase: M634_11710.
Prephenate => 3-(4-Hydroxyphenyl)pyruvate. Prephenate + NAD+ <=> 3-(4-Hydroxyphenyl)pyruvate + CO2 + NADH + H+ (R01728, EC 1.3.1.12). Catalysed by chorismate mutase / prephenate dehydrogenase: tyrA (M634_04610).
